# 2-Oxocarboxylic acid metabolism - Panicum hallii (Hall's panicgrass)
KEGG pathway phai01210
Organism: Panicum hallii (Hall's panicgrass) (Eukaryotes > Plants > Monocots > Grass family)
Projected from a reference pathway through KEGG orthologs, so not all of it need apply to this organism.
Class: Pathway map

2-Oxocarboxylic acids, also called 2-oxo acids and alpha-keto acids, are the most elementary set of metabolites that includes pyruvate (2-oxopropanoate), 2-oxobutanoate, oxaloacetate (2-oxosuccinate) and 2-oxoglutarate. This diagram illustrates the architecture of chain extension and modification reaction modules for 2-oxocarboxylic acids. The chain extension module RM001 is a tricarboxylic pathway where acetyl-CoA derived carbon is used to extend the chain length by one. The chain modification modules RM002 (including RM032) and RM033, together with a reductive amination step (RC00006 or RC00036), generate basic and branched-chain amino acids, respectively. The modification module RM030 is used in the biosynthesis of glucosinolates, a class of plant secondary metabolites, for conversion to oxime followed by addition of thio-glucose moiety. Furthermore, the chain extension from 2-oxoadipate to 2-oxosuberate is followed by coenzyme B biosynthesis in methonogenic archaea.

[Valine/isoleucine biosynthesis, pyruvate => valine / 2-oxobutanoate => isoleucine (module M00019, complete in this genome)]
(1) Pyruvate => (S)-2-Acetolactate. (S)-2-Acetolactate + CO2 <=> 2 Pyruvate (R00226, EC 2.2.1.6). Catalysed by acetolactate synthase I/II/III large subunit: 112881465; acetolactate synthase I/III small subunit: 112892295, 112902844.
(2) (S)-2-Acetolactate <=> 3-Hydroxy-3-methyl-2-oxobutanoic acid (R05071, EC 1.1.1.86). Catalysed by ketol-acid reductoisomerase: 112886132, 112894611.
(3) 3-Hydroxy-3-methyl-2-oxobutanoic acid => (R)-2,3-Dihydroxy-3-methylbutanoate. (R)-2,3-Dihydroxy-3-methylbutanoate + NADP+ <=> 3-Hydroxy-3-methyl-2-oxobutanoic acid + NADPH + H+ (R04440, EC 1.1.1.86). Catalysed by ketol-acid reductoisomerase: 112886132, 112894611.
* Alternative to steps 2-3: (S)-2-Acetolactate => (R)-2,3-Dihydroxy-3-methylbutanoate. (R)-2,3-Dihydroxy-3-methylbutanoate + NADP+ <=> (S)-2-Acetolactate + NADPH + H+ (R04439, EC 1.1.1.86). Catalysed by ketol-acid reductoisomerase: 112886132, 112894611.
(4) (R)-2,3-Dihydroxy-3-methylbutanoate => 3-Methyl-2-oxobutanoic acid. (R)-2,3-Dihydroxy-3-methylbutanoate <=> 3-Methyl-2-oxobutanoic acid + H2O (R04441, EC 4.2.1.9). Catalysed by dihydroxy-acid dehydratase: 112896182.
(5) 3-Methyl-2-oxobutanoic acid <=> L-Valine. L-Valine + 2-Oxoglutarate <=> 3-Methyl-2-oxobutanoic acid + L-Glutamate (R01214, EC 2.6.1.42). Catalysed by branched-chain amino acid aminotransferase: 112872594, 112874239, 112878162, 112901472.
(6) New starting compound: 2-Oxobutanoate => (S)-2-Aceto-2-hydroxybutanoate. Pyruvate + 2-Oxobutanoate <=> (S)-2-Aceto-2-hydroxybutanoate + CO2 (R08648, EC 2.2.1.6). Catalysed by acetolactate synthase I/II/III large subunit: 112881465; acetolactate synthase I/III small subunit: 112892295, 112902844.
(7) (S)-2-Aceto-2-hydroxybutanoate <=> (R)-3-Hydroxy-3-methyl-2-oxopentanoate (R05069, EC 1.1.1.86). Catalysed by ketol-acid reductoisomerase: 112886132, 112894611.
(8) (R)-3-Hydroxy-3-methyl-2-oxopentanoate => (R)-2,3-Dihydroxy-3-methylpentanoate. (R)-2,3-Dihydroxy-3-methylpentanoate + NADP+ <=> (R)-3-Hydroxy-3-methyl-2-oxopentanoate + NADPH + H+ (R05068, EC 1.1.1.86). Catalysed by ketol-acid reductoisomerase: 112886132, 112894611.
(9) (R)-2,3-Dihydroxy-3-methylpentanoate => (S)-3-Methyl-2-oxopentanoic acid. (R)-2,3-Dihydroxy-3-methylpentanoate <=> (S)-3-Methyl-2-oxopentanoic acid + H2O (R05070, EC 4.2.1.9). Catalysed by dihydroxy-acid dehydratase: 112896182.
(10) (S)-3-Methyl-2-oxopentanoic acid <=> L-Isoleucine. L-Isoleucine + 2-Oxoglutarate <=> (S)-3-Methyl-2-oxopentanoic acid + L-Glutamate (R02199, EC 2.6.1.42). Catalysed by branched-chain amino acid aminotransferase: 112872594, 112874239, 112878162, 112901472.

[Citrate cycle, first carbon oxidation, oxaloacetate => 2-oxoglutarate (module M00010, complete in this genome)]
(1) Oxaloacetate + Acetyl-CoA => Citrate. Citrate + CoA <=> Acetyl-CoA + H2O + Oxaloacetate (R00351, EC 2.3.3.1). Catalysed by citrate synthase: 112878748, 112890831.
(2) Citrate => Isocitrate. Citrate <=> cis-Aconitate + H2O (R01325, EC 4.2.1.3). Catalysed by aconitate hydratase: 112875173, 112881232, 112896475, 112898997. Then: Isocitrate <=> cis-Aconitate + H2O (R01900, EC 4.2.1.3). Catalysed by aconitate hydratase: 112875173, 112881232, 112896475, 112898997. Alternatively: Citrate <=> Isocitrate (R01324, EC 4.2.1.3). Catalysed by aconitate hydratase: 112875173, 112881232, 112896475, 112898997.
(3) Isocitrate => 2-Oxoglutarate. Isocitrate + NADP+ <=> Oxalosuccinate + NADPH + H+ (R01899, EC 1.1.1.42). Catalysed by isocitrate dehydrogenase: 112884321, 112893385, 112900292. Then: Oxalosuccinate <=> 2-Oxoglutarate + CO2 (R00268, EC 1.1.1.42). Catalysed by isocitrate dehydrogenase: 112884321, 112893385, 112900292. Alternatively: Isocitrate + NADP+ <=> 2-Oxoglutarate + CO2 + NADPH + H+ (R00267, EC 1.1.1.42). Catalysed by isocitrate dehydrogenase: 112884321, 112893385, 112900292. Alternatively: Isocitrate + NAD+ <=> 2-Oxoglutarate + CO2 + NADH + H+ (R00709, EC 1.1.1.41). Catalysed by isocitrate dehydrogenase (NAD+): 112875133, 112893423, 112901476.

[Ornithine biosynthesis, glutamate => ornithine (module M00028, complete in this genome)]
(1) L-Glutamate => N-Acetyl-L-glutamate. Acetyl-CoA + L-Glutamate <=> CoA + N-Acetyl-L-glutamate (R00259, EC 2.3.1.1). Catalysed by glutamate N-acetyltransferase / amino-acid N-acetyltransferase: 112875262; amino-acid N-acetyltransferase: 112874508, 112880370.
(2) N-Acetyl-L-glutamate => N-Acetyl-L-glutamate 5-phosphate. ATP + N-Acetyl-L-glutamate <=> ADP + N-Acetyl-L-glutamate 5-phosphate (R02649, EC 2.7.2.8). Catalysed by acetylglutamate kinase: 112898989, 112901752.
(3) N-Acetyl-L-glutamate 5-phosphate => N-Acetyl-L-glutamate 5-semialdehyde. N-Acetyl-L-glutamate 5-semialdehyde + Orthophosphate + NADP+ <=> N-Acetyl-L-glutamate 5-phosphate + NADPH + H+ (R03443, EC 1.2.1.38). Catalysed by N-acetyl-gamma-glutamyl-phosphate reductase: 112878103.
(4) N-Acetyl-L-glutamate 5-semialdehyde => N-Acetylornithine. N-Acetylornithine + 2-Oxoglutarate <=> N-Acetyl-L-glutamate 5-semialdehyde + L-Glutamate (R02283, EC 2.6.1.11). Catalysed by acetylornithine aminotransferase: 112886150.
(5) N-Acetylornithine => L-Ornithine. N-Acetylornithine + H2O <=> Acetate + L-Ornithine (R00669, EC 3.5.1.14, 3.5.1.16). Catalysed by acetylornithine deacetylase: 112874062; aminoacylase: 112888652, 112897073. Alternatively: N-Acetylornithine + L-Glutamate <=> L-Ornithine + N-Acetyl-L-glutamate (R02282, EC 2.3.1.35). Catalysed by glutamate N-acetyltransferase / amino-acid N-acetyltransferase: 112875262.

[Leucine biosynthesis, 2-oxoisovalerate => 2-oxoisocaproate (module M00432, complete in this genome)]
(1) 3-Methyl-2-oxobutanoic acid + Acetyl-CoA => alpha-Isopropylmalate. alpha-Isopropylmalate + CoA <=> Acetyl-CoA + 3-Methyl-2-oxobutanoic acid + H2O (R01213, EC 2.3.3.13). Catalysed by 2-isopropylmalate synthase: 112886726, 112902302.
(2) alpha-Isopropylmalate => (2R,3S)-3-Isopropylmalate. alpha-Isopropylmalate <=> 2-Isopropylmaleate + H2O (R03968, EC 4.2.1.33). Catalysed by 3-isopropylmalate/(R)-2-methylmalate dehydratase large subunit: 112879517; 3-isopropylmalate/(R)-2-methylmalate dehydratase small subunit: 112878929. Then: (2R,3S)-3-Isopropylmalate <=> 2-Isopropylmaleate + H2O (R04001, EC 4.2.1.33). Catalysed by 3-isopropylmalate/(R)-2-methylmalate dehydratase large subunit: 112879517; 3-isopropylmalate/(R)-2-methylmalate dehydratase small subunit: 112878929.
(3) (2R,3S)-3-Isopropylmalate => 4-Methyl-2-oxopentanoate. (2R,3S)-3-Isopropylmalate + NAD+ <=> (2S)-2-Isopropyl-3-oxosuccinate + NADH + H+ (R04426, EC 1.1.1.85). Catalysed by 3-isopropylmalate dehydrogenase: 112899656. Then: 4-Methyl-2-oxopentanoate + CO2 <=> (2S)-2-Isopropyl-3-oxosuccinate (R01652). Non-enzymatic.

[Isoleucine biosynthesis, pyruvate => 2-oxobutanoate (module M00535, partly present)]
(1) Pyruvate => (R)-2-Methylmalate. Reaction R07399. No gene is listed for this step.
(2) (R)-2-Methylmalate => 2-Methylmaleate. (R)-2-Methylmalate <=> 2-Methylmaleate + H2O (R03896, EC 4.2.1.35). Catalysed by 3-isopropylmalate/(R)-2-methylmalate dehydratase large subunit: 112879517; 3-isopropylmalate/(R)-2-methylmalate dehydratase small subunit: 112878929.
(3) 2-Methylmaleate => D-erythro-3-Methylmalate. 2-Methylmaleate + H2O <=> D-erythro-3-Methylmalate (R03898, EC 4.2.1.35). Catalysed by 3-isopropylmalate/(R)-2-methylmalate dehydratase large subunit: 112879517; 3-isopropylmalate/(R)-2-methylmalate dehydratase small subunit: 112878929.
(4) D-erythro-3-Methylmalate => 2-Oxobutanoate. 2-Oxobutanoate + CO2 + NADH + H+ <=> D-erythro-3-Methylmalate + NAD+ (R00994, EC 1.1.1.85). Catalysed by 3-isopropylmalate dehydrogenase: 112899656.

[Further reactions]
* L-Aspartate => 4-Phospho-L-aspartate. ATP + L-Aspartate <=> ADP + 4-Phospho-L-aspartate (R00480, EC 2.7.2.4). Catalysed by aspartate kinase: 112878279, 112883147, 112895656.
* 4-Phospho-L-aspartate => L-Aspartate 4-semialdehyde. L-Aspartate 4-semialdehyde + Orthophosphate + NADP+ <=> 4-Phospho-L-aspartate + NADPH + H+ (R02291, EC 1.2.1.11). Catalysed by aspartate-semialdehyde dehydrogenase: 112875400.
* 2-Oxoglutarate <=> L-Glutamate. L-Alanine + 2-Oxoglutarate <=> Pyruvate + L-Glutamate (R00258, EC 2.6.1.2). Catalysed by alanine transaminase: 112877052, 112877053, 112881966, 112882573; glutamate--glyoxylate aminotransferase: 112882121.
* Links 2-Oxoglutarate + L-Phenylalanine and L-Glutamate + Phenylpyruvate. L-Phenylalanine + 2-Oxoglutarate <=> Phenylpyruvate + L-Glutamate (R00694, EC 2.6.1.1). Catalysed by aspartate aminotransferase, chloroplastic: 112879399; aspartate aminotransferase, cytoplasmic: 112893070; aspartate aminotransferase, mitochondrial: 112881683.
* Links 2-Oxoglutarate + L-Tyrosine and L-Glutamate + 3-(4-Hydroxyphenyl)pyruvate. L-Tyrosine + 2-Oxoglutarate <=> 3-(4-Hydroxyphenyl)pyruvate + L-Glutamate (R00734, EC 2.6.1.1). Catalysed by aspartate aminotransferase, chloroplastic: 112879399; aspartate aminotransferase, cytoplasmic: 112893070; aspartate aminotransferase, mitochondrial: 112881683.
* 2-Oxoglutarate => Succinyl-CoA. 2-Oxoglutarate + CoA + NAD+ <=> Succinyl-CoA + CO2 + NADH + H+ (R08549, EC 1.2.1.105). Catalysed by 2-oxoglutarate dehydrogenase E1 component: 112881663, 112892451, 112899168, 112899650; dihydrolipoyl dehydrogenase: 112885869, 112886312, 112894117, 112895328; 2-oxoglutarate dehydrogenase E2 component (dihydrolipoamide succinyltransferase): 112878932, 112899756.
* 2-Oxoadipate => Glutaryl-CoA. 2-Oxoadipate + CoA + NAD+ <=> Glutaryl-CoA + CO2 + NADH + H+ (R01933, EC 1.2.1.-). Catalysed by dihydrolipoyl dehydrogenase: 112885869, 112886312, 112894117, 112895328; 2-oxoglutarate dehydrogenase E2 component (dihydrolipoamide succinyltransferase): 112878932, 112899756.
* Pyruvate => Acetyl-CoA. Pyruvate + CoA + NAD+ <=> Acetyl-CoA + CO2 + NADH + H+ (R00209, EC 1.2.1.104). Catalysed by pyruvate dehydrogenase E1 component subunit alpha: 112875223, 112890707, 112902698; pyruvate dehydrogenase E1 component subunit beta: 112875568, 112880318, 112884848, 112897218; dihydrolipoyl dehydrogenase: 112885869, 112886312, 112894117, 112895328; pyruvate dehydrogenase E2 component (dihydrolipoyllysine-residue acetyltransferase): 112876719, 112883001, 112886437, 112886915, 112897286.
* 3-Methyl-2-oxobutanoic acid => 2-Methylpropanoyl-CoA. 3-Methyl-2-oxobutanoic acid + CoA + NAD+ <=> 2-Methylpropanoyl-CoA + CO2 + NADH + H+ (R01210, EC 1.2.1.25). Catalysed by 2-oxoisovalerate dehydrogenase E1 component subunit alpha: 112884813; 2-oxoisovalerate dehydrogenase E1 component subunit beta: 112880675; dihydrolipoyl dehydrogenase: 112885869, 112886312, 112894117, 112895328; 2-oxoisovalerate dehydrogenase E2 component (dihydrolipoyl transacylase): 112894663.
* 2-Oxobutanoate <=> (S)-2-Aminobutanoate. (S)-2-Aminobutanoate + 2-Oxoglutarate <=> 2-Oxobutanoate + L-Glutamate (R10991, EC 2.6.1.42). Catalysed by branched-chain amino acid aminotransferase: 112872594, 112874239, 112878162, 112901472.
* 2-Oxobutanoate <=> (S)-2-Aminobutanoate. L-Alanine + 2-Oxobutanoate <=> Pyruvate + (S)-2-Aminobutanoate (R10992, EC 2.6.1.44). Catalysed by alanine-glyoxylate transaminase / (R)-3-amino-2-methylpropionate-pyruvate transaminase: 112872622, 112877983, 112884662.
* (S)-3-Methyl-2-oxopentanoic acid => (S)-2-Methylbutanoyl-CoA. (S)-3-Methyl-2-oxopentanoic acid + CoA + NAD+ <=> (S)-2-Methylbutanoyl-CoA + CO2 + NADH + H+ (R03171, EC 1.2.1.25). Catalysed by 2-oxoisovalerate dehydrogenase E1 component subunit alpha: 112884813; 2-oxoisovalerate dehydrogenase E1 component subunit beta: 112880675; dihydrolipoyl dehydrogenase: 112885869, 112886312, 112894117, 112895328; 2-oxoisovalerate dehydrogenase E2 component (dihydrolipoyl transacylase): 112894663.
* Oxaloacetate <=> L-Aspartate. L-Aspartate + 2-Oxoglutarate <=> Oxaloacetate + L-Glutamate (R00355, EC 2.6.1.1). Catalysed by aspartate aminotransferase, chloroplastic: 112879399; aspartate aminotransferase, cytoplasmic: 112893070; aspartate aminotransferase, mitochondrial: 112881683.
* alpha-Isopropylmalate => (2R,3S)-3-Isopropylmalate. (2R,3S)-3-Isopropylmalate <=> alpha-Isopropylmalate (R10170, EC 4.2.1.33). Catalysed by 3-isopropylmalate/(R)-2-methylmalate dehydratase large subunit: 112879517; 3-isopropylmalate/(R)-2-methylmalate dehydratase small subunit: 112878929.
* (2R,3S)-3-Isopropylmalate => 4-Methyl-2-oxopentanoate. (2R,3S)-3-Isopropylmalate + NAD+ <=> 4-Methyl-2-oxopentanoate + CO2 + NADH + H+ (R10052, EC 1.1.1.85). Catalysed by 3-isopropylmalate dehydrogenase: 112899656.
* 4-Methyl-2-oxopentanoate <=> L-Leucine. L-Leucine + 2-Oxoglutarate <=> 4-Methyl-2-oxopentanoate + L-Glutamate (R01090, EC 2.6.1.42). Catalysed by branched-chain amino acid aminotransferase: 112872594, 112874239, 112878162, 112901472.
* 4-Methyl-2-oxopentanoate => 3-Methylbutanoyl-CoA. 4-Methyl-2-oxopentanoate + CoA + NAD+ <=> 3-Methylbutanoyl-CoA + CO2 + NADH + H+ (R01651, EC 1.2.1.25). Catalysed by 2-oxoisovalerate dehydrogenase E1 component subunit alpha: 112884813; 2-oxoisovalerate dehydrogenase E1 component subunit beta: 112880675; dihydrolipoyl dehydrogenase: 112885869, 112886312, 112894117, 112895328; 2-oxoisovalerate dehydrogenase E2 component (dihydrolipoyl transacylase): 112894663.
* L-Alanine <=> Pyruvate. L-Alanine + Glyoxylate <=> Pyruvate + Glycine (R00369, EC 2.6.1.44). Catalysed by alanine-glyoxylate transaminase / (R)-3-amino-2-methylpropionate-pyruvate transaminase: 112872622, 112877983, 112884662; alanine-glyoxylate transaminase / serine-glyoxylate transaminase / serine-pyruvate transaminase: 112896728; glutamate--glyoxylate aminotransferase: 112882121.
* 2-(2'-Methylthio)ethylmalic acid <=> 3-(2'-Methylthio)ethylmalic acid (R08620, EC 4.2.1.170). Catalysed by 3-isopropylmalate/(R)-2-methylmalate dehydratase large subunit: 112879517.
* Links 2-Oxo-5-methylthiopentanoic acid and Homomethionine. 2-Oxo-5-methylthiopentanoic acid + L-Amino acid <=> Homomethionine + 2-Oxo acid (R08622, EC 2.6.1.-). Catalysed by branched-chain amino acid aminotransferase: 112872594, 112874239, 112878162, 112901472.
* 2-(3'-Methylthio)propylmalic acid <=> 3-(3'-Methylthio)propylmalic acid (R08624, EC 4.2.1.170). Catalysed by 3-isopropylmalate/(R)-2-methylmalate dehydratase large subunit: 112879517.
* Links 2-Oxo-6-methylthiohexanoic acid and Dihomomethionine. 2-Oxo-6-methylthiohexanoic acid + L-Amino acid <=> Dihomomethionine + 2-Oxo acid (R08626, EC 2.6.1.-). Catalysed by branched-chain amino acid aminotransferase: 112872594, 112874239, 112878162, 112901472.
* 2-(4'-Methylthio)butylmalic acid <=> 3-(4'-Methylthio)butylmalic acid (R08628, EC 4.2.1.170). Catalysed by 3-isopropylmalate/(R)-2-methylmalate dehydratase large subunit: 112879517.
* 2-(5'-Methylthio)pentylmalic acid <=> 3-(5'-Methylthio)pentylmalic acid (R08634, EC 4.2.1.170). Catalysed by 3-isopropylmalate/(R)-2-methylmalate dehydratase large subunit: 112879517.
* 2-(6'-Methylthio)hexylmalic acid <=> 3-(6'-Methylthio)hexylmalic acid (R08641, EC 4.2.1.170). Catalysed by 3-isopropylmalate/(R)-2-methylmalate dehydratase large subunit: 112879517.
* 2-(7'-Methylthio)heptylmalic acid <=> 3-(7'-Methylthio)heptylmalic acid (R08645, EC 4.2.1.170). Catalysed by 3-isopropylmalate/(R)-2-methylmalate dehydratase large subunit: 112879517.
* L-Tyrosine => (E)-4-Hydroxyphenylacetaldoxime. L-Tyrosine + 2 Oxygen + 2 [Reduced NADPH---hemoprotein reductase] <=> (E)-4-Hydroxyphenylacetaldehyde oxime + 2 [Oxidized NADPH---hemoprotein reductase] + 3 H2O + CO2 (R10671, EC 1.14.14.36). Catalysed by tyrosine N-monooxygenase: 112889966.

[Modules complete in this genome]
* Valine/isoleucine biosynthesis, pyruvate => valine / 2-oxobutanoate => isoleucine (M00019)
* Ornithine biosynthesis, glutamate => ornithine (M00028)
* Citrate cycle, first carbon oxidation, oxaloacetate => 2-oxoglutarate (M00010)
* Citrate cycle, second carbon oxidation, 2-oxoglutarate => oxaloacetate (M00011)
* Leucine biosynthesis, 2-oxoisovalerate => 2-oxoisocaproate (M00432)
* Pyruvate oxidation, pyruvate => acetyl-CoA (M00307)

[Related pathways]
* Citrate cycle (TCA cycle); Arginine biosynthesis; Alanine, aspartate and glutamate metabolism; Glycine, serine and threonine metabolism; Cysteine and methionine metabolism; Valine, leucine and isoleucine biosynthesis; Lysine biosynthesis; Lysine degradation; Pyruvate metabolism; Propanoate metabolism; Glucosinolate biosynthesis
